CMP phosphorylation in Megasphaera sp. MJR8396C
Subsystem of 2775506928_genes (wtscott31/megasphaera-mjr8396c-gem), a genome-scale metabolic model of Megasphaera sp. MJR8396C. It holds 3 reactions and 2 genes.

1. ATP:UMP phosphotransferase (rxn00119_c0), EC 2.7.4.22, 2.7.4.14
   H+ + ATP + UMP ⇌ ADP + UDP  (cytosol)
   Genes: 2776382369 or 2776383121
   KEGG R00158; MetaNetX MNXR105118

2. ATP:CMP phosphotransferase (rxn00364_c0), EC 2.7.4.22, 2.7.4.14
   H+ + ATP + CMP → ADP + CDP  (cytosol)
   Genes: 2776382369 or 2776383121
   KEGG R00512; MetaNetX MNXR97047

3. ATP:dCMP phosphotransferase (rxn01219_c0), EC 2.7.4.22, 2.7.4.14
   H+ + ATP + dCMP ⇌ ADP + dCDP  (cytosol)
   Genes: 2776382369 or 2776383121
   KEGG R01665; MetaNetX MNXR97053